One subsystem of Path2Models BMID000000141569, a genome-scale metabolic model of Fervidobacterium pennivorans (strain DSM 9078 / Ven5): 20 reactions and 17 genes.
The model assigns no subsystems; reactions are grouped by the KEGG pathway of their KEGG reaction, so a group may be only a fragment of its pathway. Arrows are two-way because the pipeline did not curate directions.

1. ATP:alpha-D-glucose 6-phosphotransferase, EC 2.7.1.1, 2.7.1.2
   H(+) + alpha-D-glucose 6-phosphate(2-) + ADP ⇌ ATP + alpha-D-glucose  (intracellular)
   Genes: Ferpe_0326 or Ferpe_1021

2. alpha-D-Glucose 6-phosphate phosphohydrolase, EC 3.1.3.9
   H2O + alpha-D-glucose 6-phosphate(2-) ⇌ phosphate + alpha-D-glucose  (intracellular)
   Genes: Ferpe_0326 or Ferpe_1021

3. ATP:D-tagatose-6-phosphate 1-phosphotransferase, EC 2.7.1.11, 2.7.1.144, 2.7.1.145, 2.7.1.56
   H(+) + D-tagatose 1,6-bisphosphate + ADP ⇌ ATP + D-tagatofuranose 6-phosphate(2-)  (intracellular)
   Genes: Ferpe_1452 or Ferpe_1765 or Ferpe_1774 or Ferpe_1975

4. CTP:D-Tagatose 6-phosphate 1-phosphotransferase, EC 2.7.1.11
   2 H(+) + D-tagatose 1,6-bisphosphate + CDP ⇌ CTP(3-) + D-tagatofuranose 6-phosphate(2-)  (intracellular)
   Genes: Ferpe_1452 or Ferpe_1765 or Ferpe_1774 or Ferpe_1975

5. UTP:D-Tagatose 6-phosphate 1-phosphotransferase, EC 2.7.1.11
   2 H(+) + D-tagatose 1,6-bisphosphate + UDP ⇌ UTP (3-) + D-tagatofuranose 6-phosphate(2-)  (intracellular)
   Genes: Ferpe_1452 or Ferpe_1765 or Ferpe_1774 or Ferpe_1975

6. ITP:D-Tagatose 6-phosphate 1-phosphotransferase, EC 2.7.1.11
   2 H(+) + D-tagatose 1,6-bisphosphate + IDP ⇌ ITP(3-) + D-tagatofuranose 6-phosphate(2-)  (intracellular)
   Genes: Ferpe_1452 or Ferpe_1765 or Ferpe_1774 or Ferpe_1975

7. UTP:alpha-D-galactose-1-phosphate uridylyltransferase, EC 2.7.7.10
   H(+) + diphosphate(3-) + UDP-alpha-D-galactose ⇌ H(+) + UTP (3-) + alpha-D-galactose 1-phosphate(2-)  (intracellular)
   Genes: Ferpe_0462 or Ferpe_0845

8. UDP-glucose:alpha-D-galactose-1-phosphate uridylyltransferase, EC 2.7.7.12
   alpha-D-galactose 1-phosphate(2-) + UDP-D-glucose(2-) ⇌ alpha-D-glucose 1-phosphate(2-) + UDP-alpha-D-galactose  (intracellular)
   Genes: Ferpe_0462 or Ferpe_0845

9. UDP-glucose 4-epimerase, EC 5.1.3.2
   UDP-D-glucose(2-) ⇌ UDP-alpha-D-galactose  (intracellular)
   Genes: Ferpe_0384 or Ferpe_1485

10. ATP:D-galactose 1-phosphotransferase, EC 2.7.1.6
   H(+) + alpha-D-galactose 1-phosphate(2-) + ADP ⇌ ATP + D-galactopyranose  (intracellular)
   Genes: Ferpe_0844

11. R03634, EC 3.2.1.22
   raffinose + D-galactopyranose ⇌ stachyose + H2O  (intracellular)
   Genes: Ferpe_0846 or Ferpe_1714

12. R05549, EC 3.2.1.22
   melibiose + D-galactopyranose ⇌ manninotriose + H2O  (intracellular)
   Genes: Ferpe_0846 or Ferpe_1714

13. Raffinose galactohydrolase, EC 3.2.1.22
   H2O + raffinose ⇌ sucrose + D-galactopyranose  (intracellular)
   Genes: Ferpe_0846 or Ferpe_1714

14. Galactosylglycerol galactohydrolase, EC 3.2.1.22
   H2O + 3-beta-D-galactosyl-sn-glycerol ⇌ alditol + D-galactopyranose  (intracellular)
   Genes: Ferpe_0846 or Ferpe_1714

15. Epimelibiose galactohydrolase, EC 3.2.1.22
   H2O + Epimelibiose ⇌ D-mannopyranose + D-galactopyranose  (intracellular)
   Genes: Ferpe_0846 or Ferpe_1714

16. Melibiitol galactohydrolase, EC 3.2.1.22
   H2O + 1-O-β-D-glucopyranosyl-D-mannitol ⇌ D-glucitol + D-galactopyranose  (intracellular)
   Genes: Ferpe_0846 or Ferpe_1714

17. 3-O-alpha-D-Galactosyl-1D-myo-inositol galactohydrolase, EC 3.2.1.22
   H2O + alpha-D-galactosyl-(1->3)-1D-myo-inositol ⇌ myo-inositol + D-galactopyranose  (intracellular)
   Genes: Ferpe_0846 or Ferpe_1714

18. Galactan galactohydrolase, EC 3.2.1.23
   H2O + galactan ⇌ galactan + D-galactopyranose  (intracellular)
   Genes: Ferpe_0817 or Ferpe_0848

19. melibiose galactohydrolase, EC 3.2.1.20, 3.2.1.22
   melibiose + H2O ⇌ D-glucopyranose + D-galactopyranose  (intracellular)
   Genes: Ferpe_0846 or Ferpe_1714

20. sucrose glucohydrolase, EC 3.2.1.10, 3.2.1.20, 3.2.1.26, 3.2.1.48
   sucrose + H2O ⇌ beta-D-fructofuranose + D-glucopyranose  (intracellular)
   Genes: Ferpe_1231 or Ferpe_1831

Genes: Ferpe_0326, Ferpe_1021, Ferpe_0846, Ferpe_1714, Ferpe_1452, Ferpe_1765, Ferpe_1774, Ferpe_1975, Ferpe_1231, Ferpe_1831, Ferpe_0384, Ferpe_1485, Ferpe_0462, Ferpe_0845, Ferpe_0844, Ferpe_0817, Ferpe_0848

Subsystem: Galactose metabolism